# Triacylglycerol Degradation TG(22:1(13Z)/18:1(11Z)/20:1(13Z)) (SMP0014098, PW014962)

Organism: Arabidopsis thaliana
Category: Metabolite Pathway / Metabolic

## Summary
In higher plants, the primary seed storage reserve is triacylglycerol rather than carbohydrates. Thus, triacylglycerol degradation is an important pathway from which plants obtain energy for growth. First, triacylglycerol lipase, an enzyme localized to the oil body (storage vacuole) membrane, catalyzes the conversion of a triglyceride into a 1,2-diglyceride. Second, the predicted enzyme diglyceride lipase (coloured orange in the image) is theorized to catalyze the conversion of a 1,2-diglyceride iinto a 2-acylglycerol. Third, a 2-acylglycerol is spontaneously converted into a 1-monoglyceride. Fourth, acylhydrolase catalyzes the conversion of a 1-monoglyceride into glycerol. Fifth, glycerol kinase catalyzes the conversion of glycerol into glycerol 3-phosphate. Sixth, glycerol-3-phosphate dehydrogenase (coloured dark green in the image), localized to the mitochondrial inner membrane, catalyzes the conversion of glycerol 3-phosphate into glycerone phosphate.

## Proteins
glycerol kinase (NHO1, Q9M8L4); acylhydrolase (DSEL, O49523); glycerol 3-phosphate transporter (?, Z0Z000); glycerol-3-phosphate dehydrogenase (SDP6, Q9SS48); diglyceride lipase (?, Z0Z000); triacylglycerol lipase (SDP1, Q9LZA6)

## Metabolites
Adenosine diphosphate; Adenosine triphosphate; DG(22:1(13Z)/18:1(11Z)/0:0); Erucic acid; Glycerol; Glycerol 3-phosphate; Glycerone phosphate; Hydrogen Ion; MG(0:0/18:1(11Z)/0:0); MG(18:1(11Z)/0:0/0:0); Paullinic acid; TG(22:1(13Z)/18:1(11Z)/20:1(13Z)); Water; an electron-transfer quinone; cis-Vaccenic acid; electron-transfer quinol

## Reactions and transport
1. Water + TG(22:1(13Z)/18:1(11Z)/20:1(13Z)) => DG(22:1(13Z)/18:1(11Z)/0:0) + Hydrogen Ion + Paullinic acid; catalysed by triacylglycerol lipase (SDP1); EC 3.1.1.3
2. DG(22:1(13Z)/18:1(11Z)/0:0) + Water => Hydrogen Ion + MG(0:0/18:1(11Z)/0:0) + Erucic acid; catalysed by diglyceride lipase (?); EC 3.1.1.34/3.1.1.79
3. MG(0:0/18:1(11Z)/0:0) => MG(18:1(11Z)/0:0/0:0); spontaneous
4. Water + MG(18:1(11Z)/0:0/0:0) => Glycerol + Hydrogen Ion + cis-Vaccenic acid; catalysed by acylhydrolase (DSEL); EC 3.1.1.23
5. Glycerol + Adenosine triphosphate <=> Adenosine diphosphate + Hydrogen Ion + Glycerol 3-phosphate; catalysed by glycerol kinase (NHO1); EC 2.7.1.30
6. Transport: Glycerol 3-phosphate [Cytosol] => Glycerol 3-phosphate [Mitochondrial Inner Membrane]; transporter: glycerol 3-phosphate transporter (?)
7. Glycerol 3-phosphate + an electron-transfer quinone => Glycerone phosphate + electron-transfer quinol; catalysed by glycerol-3-phosphate dehydrogenase (SDP6); EC 1.1.5.3

## Linked pathways
diacylglycerol and triacylglycerol biosynthesis via TG(22:1(13Z)/18:1(11Z)/20:1(13Z))

## References
PMID 22303259, PMID 21477884, PMID 14756771, PMID 12586344, PMID 11130712, PMID 27862469, PMID 11130713